A KEGG organism pathway
Organism: Sporosarcina sp. ANT_H38 (Prokaryotes > Bacteria > Bacilli > Sporosarcina)
The steps and any description are KEGG's general ones. This genome's genes are matched to them by orthology.
Only part of this genome's gene assignments is listed here.

Interactions and regulation (reference wiring, genes placed by orthology)
nifS activates GGGNBK_10175 [TST].
nifS activates tusA.
moaD binds thiF.
moaD activates moaE.
nifS activates thiF.
nifS activates thiI.

Genes
mnmA (GGGNBK_14395): tRNA-uridine 2-sulfurtransferase [K00566; EC 2.8.1.13]
GGGNBK_10175: Sulfurtransferase [K01011; EC 2.8.1.1, 2.8.1.2]
thiI (GGGNBK_15830): tRNA uracil 4-sulfurtransferase [K03151; EC 2.8.1.4]
moaE (GGGNBK_03080): molybdopterin synthase catalytic subunit [K03635; EC 2.8.1.12]
moaD (GGGNBK_03085): sulfur-carrier protein [K03636]
moaC (GGGNBK_03065): cyclic pyranopterin monophosphate synthase [K03637; EC 4.6.1.17]
GGGNBK_03060: Molybdenum cofactor biosynthesis protein B [K03638; EC 2.7.7.75]
moaA (GGGNBK_03095): GTP 3',8-cyclase [K03639; EC 4.1.99.22]
tusA (GGGNBK_02735): tRNA 2-thiouridine synthesizing protein A [K04085; EC 2.8.1.-]
nifS (GGGNBK_14400): cysteine desulfurase [K04487; EC 2.8.1.7]
nifS (GGGNBK_15835): cysteine desulfurase [K04487; EC 2.8.1.7]
thiF (GGGNBK_03055): molybdopterin-synthase adenylyltransferase [K21029; EC 2.7.7.80]

Name of this pathway: Sulfur relay system - Sporosarcina sp. ANT_H38
KEGG pathway spoh04122
Class: Genetic Information Processing > Folding, sorting and degradation

Ubiquitin and ubiquitin-like proteins (Ubls) are signalling messengers that control many cellular functions, such as cell proliferation, apoptosis, and DNA repair. It is suggested that Ub-protein modification evolved from prokaryotic sulfurtransfer systems. Molybdenum cofactor (Moco) and thiamin are sulfur-containing cofactors whose biosynthesis includes a key sulfur transfer step that uses unique sulfur carrier proteins, MoaD and ThiS. Ubiquitin, MoaD, and ThiS are all structurally related proteins whose C-termini are activated through adenylation by homologous E1-like enzymes. s2T biosynthesis may share similar chemistry with Moco and thiamin synthesis. In Saccharomyces cerevisiae, Urm1 and Uba4 function as part of a ubl protein conjugation system, though they have sequence homology to bacterial sulfur-transfer enzymes and the ability to function in sulfur transfer.
